Mus musculus (BaloniLab/iMiceBrain): Taurine and hypotaurine metabolism
Organism: Mus musculus
6 reactions and 6 genes.

1. Cysteine oxidase (CYSO), EC 1.13.11.20
   Oxygen + L-Cysteine → 2 H+ + 3-Sulfino-L-Alanine  (cytoplasm)
   Genes: Cdo1

2. 3-Sulfino-L-alanine carboxy-lyase (3SALACBOXL_cho), EC 4.1.1.29
   2 H+ + 3-Sulfino-L-Alanine → CO2 + Hypotaurine  (cytoplasm)
   Genes: Csad or Gad1 or Gad2

3. Hypotaurine:NAD+ oxidoreductase Taurine and hypotaurine metabolism EC:1.8.1.3 (r0381)
   H2O + NAD+ + Hypotaurine ⇌ H+ + NADH + Taurine  (cytoplasm)

4. Taurine transport (sodium symport) (cytosol to peroxisome) (TAURtcx)
   Sodium [cytoplasm] + Taurine [cytoplasm] ⇌ Taurine [peroxisome] + Sodium [peroxisome]
   Genes: Slc6a6

5. 3-Sulfoalanine carboxy-lyase (LCYSTCBOXL), EC 4.1.1.15, 4.1.1.29
   H+ + L-Cysteic Acid → CO2 + Taurine  (cytoplasm)
   Genes: Csad or Gad1 or Gad2

6. Cysteamine oxygenase (CYSAMO_cho), EC 1.13.11.19
   Oxygen + Cysteamine → H+ + Hypotaurine  (cytoplasm)
   Genes: Ado